ubiquinol-9 biosynthesis (eukaryotic) in Physcomitrium patens
Subsystem of Physcomitrella_patens_SEED_model (dengxiao01/model_contorl), a genome-scale metabolic model of Physcomitrium patens. It holds 3 reactions and 2 genes.
The model file names no subsystems; reactions are grouped by the subsystem or pathway that their identifiers have in BiGG, VMH, KEGG or MetaCyc, so a group may be only a fragment of its pathway.

- NADPH + O2 + H+ + Nonaprenyl-4-hydroxybenzoate => H2O + NADP + 3,4-dihydroxy-5-all-trans-nonaprenylbenzoate in the mitochondria_0. RXN-9278 (EC 1.14.13.-), encoded by Phpat.026G043000.1.
- S-Adenosyl-L-methionine + 3,4-dihydroxy-5-all-trans-nonaprenylbenzoate <=> S-Adenosyl-homocysteine + H+ + 3-(3,7,11,15,19,23-nonamethyltetracosa-2,6,10,14,18,22-hexaenyl) -4-hydroxy-5-methoxy-benzoic acid in the mitochondria_0. 3-nonaprenyl-4,5-dihydroxybenzoate methyltransferase (EC 2.1.1.114), encoded by Phpat.016G052400.1.
- H+ + 3-(3,7,11,15,19,23-nonamethyltetracosa-2,6,10,14,18,22-hexaenyl) -4-hydroxy-5-methoxy-benzoic acid => CO2 + 2-methoxy-6-(all-trans-nonaprenyl)phenol in the mitochondria_0. RXN-9284 (EC 4.1.1.-), encoded by unknown gene.